One subsystem of Gut microbiome atlas model msp_0313, a genome-scale metabolic model of Veillonella parvula (metagenomic species pangenome msp_0313): 17 reactions.
The model file names no subsystems; reactions are grouped by the subsystem or pathway that their identifiers have in BiGG, VMH, KEGG or MetaCyc, so a group may be only a fragment of its pathway.

- H2O + Phosphoenolpyruvate + D-Arabinose5-phosphate → Phosphate + H+ + 3-Deoxy-D-manno-octulosonate8-phosphate in the cytosol. 2-Dehydro-3-deoxy-D-octonate-8-phosphate (EC 2.5.1.55, 4.1.2.16), no gene assigned.
- H2O + 3-Deoxy-D-manno-octulosonate8-phosphate → Phosphate + H+ + KDO in the cytosol. 3-Deoxy-D-manno-octulosonate-8-phosphate 8-phosphohydrolase (EC 3.1.3.45), no gene assigned.
- CTP + KDO → PPi + CMP-KDO in the cytosol. CTP:3-deoxy-D-manno-octulosonate cytidylyltransferase (EC 2.7.7.38), no gene assigned.
- CMP-KDO + Lipid IV(A) ⇌ CMP + KDO-lipid IV(A) in the cytosol. 3-deoxy-D-manno-octulosonic acid transferase (EC 2.-.-.-), no gene assigned.
- CMP-KDO + KDO-lipid IV(A) ⇌ CMP + kdo2-lipid iva in the cytosol. 3-deoxy-D-manno-octulosonic acid transferase (EC 2.-.-.-), no gene assigned.
- kdo2-lipid iva + Dodecanoyl-ACP → Lauroyl-KDO2-lipid IV(A) + ACP in the cytosol. Endotoxin Synthesis (lauroyl transferase) (EC 2.3.1.-), no gene assigned.
- Sedoheptulose7-phosphate ⇌ D-Glycero-D-manno-heptose7-phosphate in the cytosol. sedoheptulose 7-phosphate isomerase (EC 5.-.-.-), no gene assigned.
- ATP + D-Glycero-D-manno-heptose7-phosphate → ADP + D-Glycero-D-manno-heptose1-7-bisphosphate in the cytosol. D-glycero-D-manno-heptose 7-phosphate kinase (EC 2.7.-.-, 2.7.1.-), no gene assigned.
- H2O + D-Glycero-D-manno-heptose1-7-bisphosphate → Phosphate + H+ + D-Glycero-D-manno-heptose1-phosphate in the cytosol. D-glycero-D-manno-heptose 1,7-bisphosphate phosphatase (EC 3.1.-.-), no gene assigned.
- ATP + D-Glycero-D-manno-heptose1-phosphate ⇌ PPi + ADP-D-glycero-D-manno-heptose in the cytosol. D-glycero-D-manno-hepose 1-phosphate adenyltransferase (EC 2.7.-.-, 2.7.7.-), no gene assigned.
- ADP-D-glycero-D-manno-heptose ⇌ ADP-L-glycero-D-manno-heptose in the cytosol. ADP-D-glycero-D-manno-heptose 6-epimerase (EC 5.1.3.20), no gene assigned.
- UDP-N-acetylglucosamine + HMA → UDP-3-O-(beta-hydroxymyristoyl)-N-acetylglucosamine + ACP in the cytosol. (R)-3-Hydroxytetradecanoly-[acyl-carrier-protein]:UDP-N-acetyl- (EC 2.3.1.129), no gene assigned.
- H2O + UDP-3-O-(beta-hydroxymyristoyl)-N-acetylglucosamine → Acetate + UDP-3-O-(beta-hydroxymyristoyl)-D-glucosamine in the cytosol. UDP-3-O-acetylglucosamine deacetylase (EC 3.5.1.-), no gene assigned.
- UDP-3-O-(beta-hydroxymyristoyl)-D-glucosamine + HMA → H+ + UDP-2,3-bis(3-hydroxytetradecanoyl)glucosamine + ACP in the cytosol. UDP-3-O-(3-hydroxymyristoyl)glucosamine acyltransferase (EC 2.3.1.-), no gene assigned.
- H2O + UDP-2,3-bis(3-hydroxytetradecanoyl)glucosamine → UMP + Lipid X in the cytosol. UDP-2,3-bis(3-hydroxytetradecanoyl)glucosamine diphosphatase (EC 3.6.1.-), no gene assigned.
- UDP-2,3-bis(3-hydroxytetradecanoyl)glucosamine + Lipid X ⇌ UDP + Lipid A disaccharide in the cytosol. UDP-2,3-bis(3-hydroxytetradecanoyl)-beta-D-glucosamine:2,3-bis-(3- (EC 2.4.1.182), no gene assigned.
- ATP + Lipid A disaccharide → ADP + Lipid IV(A) in the cytosol. ATP:2,3,2',3'-tetrakis(3-hydroxytetradecanoyl)-D-glucosaminyl-beta- (EC 2.7.1.130), no gene assigned.

Subsystem: Lipopolysaccharide biosynthesis